Lipopolysaccharide biosynthesis in Firmicutes bacterium CAG:882
Subsystem of 1262991.0 (lanl/friendlyNets), a genome-scale metabolic model of Firmicutes bacterium CAG:882. It holds 6 reactions and 5 genes.
The model file names no subsystems; reactions are grouped by the subsystem or pathway that their identifiers have in BiGG, VMH, KEGG or MetaCyc, so a group may be only a fragment of its pathway.

reaction | equation | compartment | EC | gene rule | PMID
rxn03917_c0: D-glycero-beta-D-manno-heptose-7-phosphate aldose-ketose-isomerase | Sedoheptulose7-phosphate <-> D-Glycero-D-manno-heptose7-phosphate | cytosol | 5.3.1.28 | CDD66192.1 | -
rxn03918_c0: ATP:D-glycero-beta-D-manno-heptose 7-phosphate 1-phosphotransferase | D-Glycero-D-manno-heptose7-phosphate + ATP -> D-Glycero-D-manno-heptose1-7-bisphosphate + ADP + H+ | cytosol | 2.7.1.167 | CDD66190.1 or CDD66190.1 | -
rxn03919_c0: D-glycero-beta-D-manno-heptose 1,7-bisphosphate 7-phosphohydrolase | H2O + D-Glycero-D-manno-heptose1-7-bisphosphate -> D-Glycero-D-manno-heptose1-phosphate + Phosphate | cytosol | 3.1.3.82 | CDD66193.1 | -
rxn03916_c0: ATP:D-glycero-beta-D-manno-heptose 1-phosphate adenylyltransferase | ATP + D-Glycero-D-manno-heptose1-phosphate -> ADP-D-glycero-D-manno-heptose + PPi | cytosol | 2.7.7.70 | CDD66190.1 or CDD66190.1 | -
rxn06729_c0: (R)-3-Hydroxytetradecanoly-[acyl-carrier-protein]:UDP-N-acetyl-glucosamine 3-O-(3-hydroxytetradecanoyl)transferase | UDP-N-acetylglucosamine + H+ + HMA -> UDP-3-O-(beta-hydroxymyristoyl)-N-acetylglucosamine + ACP | cytosol | 2.3.1.129 | CDD65855.1 or CDD64512.1 | -
rxn16611_c0: D-glycero-alpha-D-manno-heptose 7-phosphate aldose-ketose-isomerase | Sedoheptulose7-phosphate <-> (5R)-5-[(1R)-1-hydroxy-2-(phosphonatooxy)ethyl]-alpha-D-lyxopyranose | cytosol | 5.3.1.28 | CDD66192.1 | -